One subsystem of SRR9274695.asm1 (Gibbons-Lab/2021_microbiome_course_data), a genome-scale metabolic model of an organism or community that the file does not name: 6 reactions and 7 genes.
The model file names no subsystems; reactions are grouped by the subsystem or pathway that their identifiers have in BiGG, VMH, KEGG or MetaCyc, so a group may be only a fragment of its pathway.

- Cellobiose + H2O <-> 2 D-Glucose in the cytosol. Beta-glucosidase (EC 3.2.1.21, 3.2.1.74), encoded by k141_200_83 or k141_76_17.
- H2O + Maltose 6'-phosphate <-> D-Glucose 6-phosphate + D-Glucose in the cytosol. Maltose 6  phosphate glucosidase (EC 3.2.1.122), no gene assigned.
- H2O + Alpha,alpha'-Trehalose 6-phosphate <-> D-Fructose + D-Glucose 6-phosphate in the cytosol. Beta-fructofuranosidase, no gene assigned.
- ATP + Cellobiose + H2O -> ADP + D-Glucose 6-phosphate + D-Glucose + H+ in the cytosol. Beta-glucoside kinase, encoded by k141_156_4.
- H2O + Maltose -> 2 D-Glucose in the cytosol. Alpha glucosidase (EC 3.2.1.20), encoded by k141_22_18 or k141_22_25 or k141_42_41.
- Beta D Glucose 1 phosphate -> D-Glucose 6-phosphate in the cytosol. PGMT_2, encoded by k141_349_36.

Genes: k141_200_83, k141_76_17, k141_156_4, k141_22_18, k141_22_25, k141_42_41, k141_349_36

Subsystem: Starch and sucrose metabolism